One subsystem of Enterobacter-Hormaechei (paromita98/RECONSTRUCTION-OF-GENOME-SCALE-METABOLIC-MODEL), a genome-scale metabolic model of Enterobacter hormaechei: 8 reactions and 1 gene.

reaction | equation | compartment | EC | gene rule | PMID
(3S)-3-carboxy-3-hydroxypropanoyl-CoA glyoxylate-lyase (acetyl-CoA-forming) | Malyl-CoA ⇌ Glyoxalate + Acetyl-CoA | cytosol | 4.1.3.24 | - | -
acetyl-CoA:glyoxylate C-acetyltransferase (thioester-hydrolysing, carboxymethyl-forming) | H2O + Glyoxalate + Acetyl-CoA → H+ + CoA + L-Malate | cytosol | 2.3.3.9, 4.1.3.2 | NZ_CP035385_1_281487_283085 | -
L-erythro-3-Methylmalyl-CoA glyoxylate-lyase (propanoyl-CoA-forming) | H+ + Glyoxalate + Propionyl-CoA ⇌ L-erythro-3-Methylmalyl-CoA | cytosol | 4.1.3.24 | - | -
acyl-CoA oxidase (octadecanoyl-CoA), peroxisomal | H+ + O2 + strcoa → H2O2 + (2E)-Octadecenoyl-CoA | cytosol | 1.3.3.6 | - | -
acyl-CoA oxidase (hexadecanoyl-CoA), peroxisomal | O2 + Palmitoyl-CoA → H2O2 + (2E)-Hexadecenoyl-CoA | cytosol | 1.3.3.6 | - | -
acyl-CoA oxidase | O2 + Myristoyl-CoA → H2O2 + (2E)-Tetradecenoyl-CoA | cytosol | 1.3.3.6 | - | -
acyl-CoA oxidase (dodecanoyl-CoA), peroxisomal | O2 + Lauroyl-CoA → H2O2 + (2E)-Dodecenoyl-CoA | cytosol | 1.3.3.6 | - | -
acyl-CoA oxidase (decanoyl-CoA), peroxisomal | O2 + Decanoyl-CoA → H2O2 + (2E)-Decenoyl-CoA | cytosol | 1.3.3.6 | - | -

Subsystem: crotonyl-CoA/ethylmalonyl-CoA/hydroxybutyryl-CoA cycle (engineered)